CA (cumbof/muODE): palmitoleate biosynthesis II (plants and bacteria)
Organism: an organism or community that the file does not name
6 reactions and 2 genes.

1. Dodecanoyl-[acyl-carrier-protein] hydrolase, EC 3.1.2.21
   H2O + Dodecanoyl-ACP -> H+ + ACP + ddca  (cytosol)
   Genes: AAVN02000005_1_88 or AAVN02000006_1_26

2. fatty-acyl-ACP hydrolase, EC 3.1.2.14
   H2O + Decanoyl-ACP -> H+ + ACP + Decanoate  (cytosol)

3. fatty-acyl-ACP hydrolase, EC 3.1.2.14
   H2O + Myristoyl-ACP -> H+ + ACP + Myristic acid  (cytosol)

4. fatty-acyl-ACP hydrolase, EC 3.1.2.14
   H2O + Octanoyl-ACP -> H+ + ACP + octanoate  (cytosol)

5. fatty-acyl-ACP hydrolase, EC 3.1.2.14
   H2O + Octadecanoyl-ACP -> H+ + ACP + ocdca  (cytosol)

6. RXN-9548, EC 3.1.2.14
   H2O + Stearoyl-[acyl-carrier protein] -> H+ + ACP + ocdca  (cytosol)